AGORA2 Enterobacter cloacae subsp cloacae 08XA1: Pentose and glucuronate interconversions
Organism: Enterobacter cloacae subsp cloacae 08XA1
32 reactions and 62 genes.

1. 2-dehydro-3-deoxy-D-pentonate aldolase (2DDPENGAL)
   2-Dehydro-3-deoxy-L-pentonate <=> glycolaldehyde + Pyruvate  (cytosol)
   Genes: WP_017383696.1

2. 2-Dehydro-3-deoxy-D-fuconate glycolaldehyde (DHDOFGA)
   2-Dehydro-3-deoxy-D-fuconate <=> (R)-lactaldehyde + Pyruvate  (cytosol)
   Genes: WP_017383696.1

3. lacaldehyde reductase (R-propane-1,2-diol forming) (LCARR), EC 1.1.1.77
   H+ + (R)-lactaldehyde + NADH <=> (R)-propane-1,2-diol + NAD+  (cytosol)
   Genes: WP_003861980.1
   MetaNetX MNXR30684

4. arabinose-5-phosphate isomerase (A5PISO), EC 5.3.1.13
   D-ribulose 5-phosphate(2-) <=> D-Arabinose 5-phosphate  (cytosol)
   Genes: A965_RS0104065 or A965_RS0105350
   MetaNetX MNXR300

5. ATP:D-arabinose 5-phosphotransferase (ARABDPT)
   D-Arabinose + ATP <=> ADP + D-Arabinose 5-phosphate + H+  (cytosol)
   Genes: A965_RS0112105
   MetaNetX MNXR8073

6. D-arabitol dehydrogenase (ABTDG), EC 1.1.1.11
   D-Arabitol + NAD+ <=> H+ + NADH + D-xylulose  (cytosol)
   Genes: (WP_017383560.1 or A965_RS0110900) or (A965_RS0110900 or WP_017383560.1)
   MetaNetX MNXR81453

7. xylose isomerase (XYLI1), EC 5.3.1.5
   aldehydo-D-xylose <=> D-xylulose  (cytosol)
   Genes: (A965_RS0102685 or WP_026080557.1) or (WP_015572636.1 or A965_RS0113510 or A965_RS0102825 or WP_017383813.1 or WP_017382613.1)
   MetaNetX MNXR93714

8. altronate hydrolase (ALTRH), EC 4.2.1.7
   D-Altronate => 2-Dehydro-3-deoxy-D-gluconate + H2O  (cytosol)
   Genes: A965_RS0101250 or WP_017382426.1
   MetaNetX MNXR686

9. 2-dehydro-3-deoxygluconokinase (DDGLK), EC 2.7.1.178, 2.7.1.45
   2-Dehydro-3-deoxy-D-gluconate + ATP => 2-Dehydro-3-deoxy-D-gluconate 6-phosphate + ADP + H+  (cytosol)
   Genes: A965_RS0117070

10. 2-deoxy-D-gluconate 3-dehydrogenase (DGC3D2)
   2-Dehydro-3-deoxy-D-gluconate + NAD+ <=> 2,5-Diketo-3-deoxy-D-gluconate + H+ + NADH  (cytosol)
   Genes: A965_RS0105345 or WP_003862835.1 or A965_RS0120845 or WP_017384658.1

11. L-arabinose isomerase (ARAI), EC 5.3.1.4
   L-arabinose <=> L-Ribulose  (cytosol)
   Genes: (A965_RS0113380 or WP_017383799.1) or (A965_RS0120190 or A965_RS0108465 or WP_017383811.1 or WP_003857564.1)
   MetaNetX MNXR5440

12. ATP:D-glucuronate 1-phosphotransferase (DGRNTPT)
   ATP + D-glucuronate <=> 1-Phospho-alpha-D-glucuronate + ADP  (cytosol)
   Genes: A965_RS0110920 or A965_RS0107655

13. 2-deoxy-D-gluconate 3-dehydrogenase (DOGDH)
   2-Deoxy-D-gluconate + NAD+ <=> 3-Dehydro-2-deoxy-D-gluconate + H+ + NADH  (cytosol)
   Genes: WP_017384658.1 or A965_RS0120845 or WP_003862835.1 or A965_RS0105345

14. D ribose aldose ketose isomerase (DRIBI)
   D-ribose <=> D-ribulose  (cytosol)
   Genes: A965_RS0117510
   MetaNetX MNXR71594

15. ribitol dehydrogenase (RBTDG), EC 1.1.1.56
   NAD+ + D-ribitol <=> H+ + NADH + D-ribulose  (cytosol)
   Genes: A965_RS0110915 or A965_RS0110915
   MetaNetX MNXR84101

16. L-Galactono-1,4-lactone:oxygen 3-oxidoreductase (GLACOR)
   L-Galactono-1,4-lactone + O2 <=> L-ascorbate + Hydrogen peroxide + H+  (cytosol)
   Genes: WP_017382603.1

17. D-Galactono-1,4-lactone hydroxyacylhydrolase (GLHAH)
   gamma-D-Galactonolactone + H2O <=> D-Galactonate + H+  (cytosol)
   Genes: WP_017383735.1 or WP_006810922.1

18. ATP:D-galacturonate 1-phosphotransferase (GLRNTPT)
   ATP + D-Galacturonate <=> ADP + D-Galacturonate 1-phosphate  (cytosol)
   Genes: WP_000130320.1

19. glucuronate isomerase (D-glucuronate) (GUI1), EC 5.3.1.12
   D-glucuronate <=> D-Fructuronate  (cytosol)
   Genes: (A965_RS0119805 or WP_017382427.1 or WP_017384538.1 or A965_RS0101255) or WP_015572395.1
   MetaNetX MNXR2849

20. Mannonate oxidoreductase (MANAO), EC 1.1.1.57
   D-Mannonate + NAD+ <=> D-Fructuronate + H+ + NADH  (cytosol)
   Genes: WP_017383392.1 or A965_RS0119795 or A965_RS0109345
   MetaNetX MNXR3421

21. glucuronate isomerase (D-galacturonate) (GUI2), EC 5.3.1.12
   D-Galacturonate <=> D-Tagaturonate  (cytosol)
   Genes: (A965_RS0119805 or WP_017384538.1 or WP_017382427.1 or A965_RS0101255) or WP_015572395.1
   MetaNetX MNXR84894

22. tagaturonate reductase (TAGURr), EC 1.1.1.58
   D-Altronate + NAD+ <=> H+ + NADH + D-Tagaturonate  (cytosol)
   Genes: WP_017382359.1 or A965_RS0100860
   MetaNetX MNXR4977

23. 3-keto-L-gulonate 6-phosphate decarboxylase (KG6PDC), EC 4.1.1.85
   3-keto-L-gulonate-6-phosphate + H+ => CO2 + L-Xylulose 5-phosphate  (cytosol)
   Genes: A965_RS0114625
   MetaNetX MNXR3177

24. L-ribulose-5-phosphate 3-epimerase (RB5PE), EC 5.1.3.22, 5.-.-.-
   L-Ribulose 5-phosphate <=> L-Xylulose 5-phosphate  (cytosol)
   Genes: 1203195.3.3222_38.peg
   MetaNetX MNXR5347

25. D-mannonate hydrolyase (MNNH), EC 4.2.1.8
   D-Mannonate => 2-Dehydro-3-deoxy-D-gluconate + H2O  (cytosol)
   Genes: WP_017383391.1 or A965_RS0109340
   MetaNetX MNXR3617

26. ATP:D-ribulose-5-phosphate 1-phosphotransferase (PRKIN), EC 2.7.1.19
   ATP + D-ribulose 5-phosphate(2-) <=> ADP + H+ + D-Ribulose 1,5-bisphosphate  (cytosol)
   Genes: WP_003861663.1 or A965_RS0113675
   MetaNetX MNXR8268

27. L-ribulose-phosphate 4-epimerase (RBP4E), EC 5.1.3.4
   L-Ribulose 5-phosphate <=> D-xylulose 5-phosphate(2-)  (cytosol)
   Genes: WP_015572655.1 or A965_RS0113385 or A965_RS0102600 or WP_017382588.1 or WP_017383945.1
   MetaNetX MNXR4588

28. Rhamnulokinase (RMK2), EC 2.7.1.5
   ATP + L-xylulose <=> ADP + H+ + L-Xylulose 1-phosphate  (cytosol)
   Genes: A965_RS0103620 or WP_017382694.1
   MetaNetX MNXR73818

29. UDP-glucose 4,6-hydro-lyase (UDP-4-dehydro-6-deoxy-D-glucose-forming) (UDPG46HL)
   UDPglucose <=> H2O + UDP-4-dehydro-6-deoxy-D-glucose  (cytosol)
   Genes: A965_RS0109340 or WP_017383391.1

30. UDPglucoseNAD+ oxidoreductase (UDPGDr), EC 1.1.1.22
   H2O + 2 NAD+ + UDPglucose <=> 3 H+ + 2 NADH + UDP-D-glucuronate  (cytosol)
   Genes: WP_003859477.1 or A965_RS0108555
   MetaNetX MNXR70030

31. 3-Dehydro-L-gulonate:NAD+ 2-oxidoreductase (3DGUR), EC 1.1.1.130
   3-dehydro-L-gulonate + NADP+ <=> (4R,5S)-4,5,6-trihydroxy-2,3-dioxohexanoate + H+ + NADPH  (cytosol)
   Genes: (WP_015572752.1 or A965_RS0102635) or (A965_RS0102635 or WP_015572752.1)
   MetaNetX MNXR5409

32. 2,3 dioxo-L-gulonate reductase (DOGULNR), EC 1.1.1.-
   (4R,5S)-4,5,6-trihydroxy-2,3-dioxohexanoate + H+ + NADH => 3-dehydro-L-gulonate + NAD+  (cytosol)
   Genes: (WP_015572752.1 or A965_RS0102635) or (A965_RS0102635 or WP_015572752.1)
   MetaNetX MNXR1722